A KEGG organism pathway
Organism: Burkholderia mallei 23344 (Prokaryotes > Bacteria > Betaproteobacteria > Burkholderia)
The steps and any description are KEGG's general ones. This genome's genes are matched to them by orthology.

## Reaction sequence 1
(1) Choline => Betaine aldehyde. Choline + Acceptor <=> Betaine aldehyde + Reduced acceptor (R01025, EC 1.1.99.1). Catalysed by choline dehydrogenase: betA (DM55_4469).
(2) Betaine aldehyde => Betaine. Betaine aldehyde + NAD+ + H2O <=> Betaine + NADH + 2 H+ (R02565, EC 1.2.1.8). Catalysed by betaine-aldehyde dehydrogenase: betB (DM55_4470). Alternatively: Betaine aldehyde + NADP+ + H2O <=> Betaine + NADPH + 2 H+ (R02566, EC 1.2.1.8). Catalysed by betaine-aldehyde dehydrogenase: betB.

## Reaction sequence 2 (genes listed for only part of it)
(1) Tetrahydrofolate <=> 5,10-Methylenetetrahydrofolate. 5,10-Methylenetetrahydrofolate + Glycine + H2O <=> Tetrahydrofolate + L-Serine (R00945, EC 2.1.2.1). Catalysed by glycine hydroxymethyltransferase: DM55_2380, glyA2 (DM55_4054).
(2) 5,10-Methylenetetrahydrofolate <=> 5,10-Methenyltetrahydrofolate. 5,10-Methylenetetrahydrofolate + NADP+ <=> 5,10-Methenyltetrahydrofolate + NADPH (R01220, EC 1.5.1.5). Catalysed by methylenetetrahydrofolate dehydrogenase (NADP+) / methenyltetrahydrofolate cyclohydrolase: DM55_2230.
(3) 5,10-Methenyltetrahydrofolate <=> 10-Formyltetrahydrofolate. 5,10-Methenyltetrahydrofolate + H2O <=> 10-Formyltetrahydrofolate + H+ (R01655, EC 3.5.4.9). Catalysed by methylenetetrahydrofolate dehydrogenase (NADP+) / methenyltetrahydrofolate cyclohydrolase: DM55_2230.
(4) 10-Formyltetrahydrofolate <=> Tetrahydrofolate. Reaction R00943. No gene is listed for this step.

## Reaction sequence 3 (genes listed for only part of it)
(1) L-Methionine => S-Adenosyl-L-methionine. Orthophosphate + Diphosphate + S-Adenosyl-L-methionine <=> ATP + L-Methionine + H2O (R00177, EC 2.5.1.6). Catalysed by S-adenosylmethionine synthetase: metK (DM55_464).
(2) S-Adenosyl-L-methionine => S-Adenosyl-L-homocysteine. Reaction R04858. No gene is listed for this step.
(3) S-Adenosyl-L-homocysteine => L-Homocysteine. S-Adenosyl-L-homocysteine + H2O <=> Adenosine + L-Homocysteine (R00192, EC 3.13.2.1). Catalysed by adenosylhomocysteinase: ahcY (DM55_881).
(4) L-Serine + L-Homocysteine => L-Cystathionine. Reaction R01290. No gene is listed for this step.

## Further reactions
* 5-Methyltetrahydrofolate <=> Tetrahydrofolate. 5-Methyltetrahydrofolate + L-Homocysteine <=> Tetrahydrofolate + L-Methionine (R00946, EC 2.1.1.13). Catalysed by 5-methyltetrahydrofolate--homocysteine methyltransferase: metH (DM55_757), DM55_758.
* Tetrahydrofolate <=> 5,10-Methylenetetrahydrofolate. [Protein]-S8-aminomethyldihydrolipoyllysine + Tetrahydrofolate <=> Dihydrolipoylprotein + 5,10-Methylenetetrahydrofolate + Ammonia (R04125, EC 2.1.2.10). Catalysed by glycine cleavage system T protein (aminomethyltransferase): gcvT (DM55_1126).
* 5,10-Methylenetetrahydrofolate <=> Dihydrofolate. dUMP + 5,10-Methylenetetrahydrofolate <=> Dihydrofolate + dTMP (R02101, EC 2.1.1.45). Catalysed by thymidylate synthase: thyA (DM55_1881).
* Dihydrofolate <=> Tetrahydrofolate. Tetrahydrofolate + NAD+ <=> Dihydrofolate + NADH + H+ (R00936, EC 1.5.1.3). Catalysed by dihydrofolate reductase: DM55_1875.
* Dihydrofolate <=> Tetrahydrofolate. Tetrahydrofolate + NADP+ <=> Dihydrofolate + NADPH + H+ (R00939, EC 1.5.1.3). Catalysed by dihydrofolate reductase: DM55_1875.
* 5,10-Methylenetetrahydrofolate => 5-Methyltetrahydrofolate. 5-Methyltetrahydrofolate + NAD+ <=> 5,10-Methylenetetrahydrofolate + NADH + H+ (R07168, EC 1.5.1.54). Catalysed by methylenetetrahydrofolate reductase (NADH): metF (DM55_879).
* 5,10-Methenyltetrahydrofolate => Folinic acid. Folinic acid <=> 5,10-Methenyltetrahydrofolate + H2O (R02300, EC 2.1.2.10). Catalysed by glycine cleavage system T protein (aminomethyltransferase): gcvT.
* Folinic acid => 5,10-Methenyltetrahydrofolate. ATP + Folinic acid + H+ <=> ADP + Orthophosphate + 5,10-Methenyltetrahydrofolate (R02301, EC 6.3.3.2). Catalysed by 5-formyltetrahydrofolate cyclo-ligase: DM55_516.
* 5,10-Methenyltetrahydrofolate => Tetrahydrofolate. 5'-Phosphoribosylglycinamide + 5,10-Methenyltetrahydrofolate + H2O <=> 5'-Phosphoribosyl-N-formylglycinamide + Tetrahydrofolate (R04326, EC 2.1.2.2). Catalysed by phosphoribosylglycinamide formyltransferase 1: purN (DM55_367).
* 10-Formyltetrahydrofolate => Tetrahydrofolate. 10-Formyltetrahydrofolate + H2O <=> Formate + Tetrahydrofolate (R00944, EC 3.5.1.10). Catalysed by formyltetrahydrofolate deformylase: purU (DM55_1098), purU (DM55_4065).
* 10-Formyltetrahydrofolate <=> Tetrahydrofolate. 10-Formyltetrahydrofolate + 5'-Phosphoribosylglycinamide <=> Tetrahydrofolate + 5'-Phosphoribosyl-N-formylglycinamide (R04325, EC 2.1.2.2). Catalysed by phosphoribosylglycinamide formyltransferase 1: purN.
* 10-Formyltetrahydrofolate <=> Tetrahydrofolate. 10-Formyltetrahydrofolate + 1-(5'-Phosphoribosyl)-5-amino-4-imidazolecarboxamide <=> Tetrahydrofolate + 1-(5'-Phosphoribosyl)-5-formamido-4-imidazolecarboxamide (R04560, EC 2.1.2.3). Catalysed by phosphoribosylaminoimidazolecarboxamide formyltransferase / IMP cyclohydrolase: purH (DM55_1428).
* Folate => Tetrahydrofolate. Tetrahydrofolate + 2 NAD+ <=> Folate + 2 NADH + 2 H+ (R00937, EC 1.5.1.3). Catalysed by dihydrofolate reductase: DM55_1875.
* Folate => Tetrahydrofolate. Tetrahydrofolate + 2 NADP+ <=> Folate + 2 NADPH + 2 H+ (R00940, EC 1.5.1.3). Catalysed by dihydrofolate reductase: DM55_1875.
* Folate <=> Dihydrofolate. Dihydrofolate + NAD+ <=> Folate + NADH + H+ (R02235, EC 1.5.1.3). Catalysed by dihydrofolate reductase: DM55_1875.
* Folate <=> Dihydrofolate. Dihydrofolate + NADP+ <=> Folate + NADPH + H+ (R02236, EC 1.5.1.3). Catalysed by dihydrofolate reductase: DM55_1875.

## Other genes on the map
* gcvP (DM55_1124): glycine dehydrogenase [K00281; EC 1.4.4.2]
* lpdA (DM55_2235): dihydrolipoyl dehydrogenase [K00382; EC 1.8.1.4]
* lpdA (DM55_3094): dihydrolipoyl dehydrogenase [K00382; EC 1.8.1.4]
* lpdA (DM55_3789): dihydrolipoyl dehydrogenase [K00382; EC 1.8.1.4]
* gcvH (DM55_1125): glycine cleavage system H protein [K02437]

Name of this pathway: One carbon pool by folate - Burkholderia mallei 23344
KEGG pathway bmal00670
Class: Metabolism > Metabolism of cofactors and vitamins

## Modules complete in this genome
* Tetrahydrofolate biosynthesis, GTP => THF (M00126)
* Betaine biosynthesis, choline => betaine (M00555)
* Glycine cleavage system (M00621)
